Lactobacillus rhamnosus strain Lrh16 (Tjmoutinho/Lactobacillus): Streptomycin biosynthesis
Organism: Lacticaseibacillus rhamnosus
8 reactions and 13 genes.
The model file names no subsystems; reactions are grouped by the subsystem or pathway that their identifiers have in BiGG, VMH, KEGG or MetaCyc, so a group may be only a fragment of its pathway.

reaction | equation | compartment | EC | gene rule | PMID
rxn01675_c: dTTP:alpha-D-glucose-1-phosphate thymidylyltransferase | Glucose-1-phosphate + TTP ⇌ PPi + dTDPglucose | cytosol | 2.7.7.24 | 47715_._166_._peg_._1074 or 47715_._166_._peg_._2635 or 47715_._166_._peg_._2901 | -
rxn01997_c: dTDPglucose 4,6-hydro-lyase | dTDPglucose → H2O + dTDP-4-oxo-6-deoxy-D-glucose | cytosol | 4.2.1.46 | 47715_._166_._peg_._2637 or 47715_._166_._peg_._2899 | -
rxn02000_c: dTDP-4-dehydro-6-deoxy-D-glucose 3,5-epimerase | dTDP-4-oxo-6-deoxy-D-glucose ⇌ dTDP-4-oxo-L-rhamnose | cytosol | 5.1.3.13 | 47715_._166_._peg_._2636 or 47715_._166_._peg_._2900 or 47715_._166_._peg_._574 | -
rxn02003_c: dTDP-6-deoxy-L-mannose:NADP+ 4-oxidoreductase | NADP + dTDP-rhamnose ⇌ NADPH + H+ + dTDP-4-oxo-L-rhamnose | cytosol | 1.1.1.133 | 47715_._166_._peg_._2638 or 47715_._166_._peg_._2638 | -
rxn00883_c: 1D-myo-Inositol 3-phosphate phosphohydrolase | H2O + Inositol 3-phosphate → Phosphate + L-Inositol | cytosol | 3.1.3.25 | 47715_._166_._peg_._1134 | -
rxn00879_c: myo-Inositol:NAD+ 2-oxidoreductase | NAD + L-Inositol ⇌ NADH + H+ + 2-Inosose | cytosol | 1.1.1.18 | 47715_._166_._peg_._17 | -
rxn01593_c: ATP:streptomycin 6-phosphotransferase | ATP + Streptomycin ⇌ ADP + Streptomycin 6-phosphate | cytosol | 2.7.1.72 | 47715_._166_._peg_._1104 | -
rxn00216_c: ATP:D-glucose 6-phosphotransferase | ATP + D-Glucose ⇌ ADP + H+ + D-glucose-6-phosphate | cytosol | 2.7.1.1, 2.7.1.2 | 47715_._166_._peg_._2266 | -